Histidine metabolism in Acinetobacter sp. NIPH 284
Subsystem of 1217704.0 (lanl/friendlyNets), a genome-scale metabolic model of Acinetobacter sp. NIPH 284. It holds 11 reactions and 13 genes.
The model file names no subsystems; reactions are grouped by the subsystem or pathway that their identifiers have in BiGG, VMH, KEGG or MetaCyc, so a group may be only a fragment of its pathway.

- L-histidinol-phosphate + 2-Oxoglutarate ⇌ imidazole acetol-phosphate + L-Glutamate in the cytosol. 5-Amino-2-oxopentanoate:2-oxoglutarate aminotransferase (EC 2.6.1.9), encoded by ENW83330.1.
- ATP + PRPP → Phosphoribosyl-ATP + PPi + H+ in the cytosol. 1-(5-phospho-D-ribosyl)-ATP:diphosphate phospho-alpha-D-ribosyl-transferase (EC 2.4.2.17), encoded by ENW83332.1 or ENW81630.1.
- H2O + Phosphoribosyl-ATP → PPi + 2 H+ + Phosphoribosyl-AMP in the cytosol. Phosphoribosyl-ATP pyrophosphohydrolase (EC 3.6.1.31), encoded by ENW79289.1.
- Phosphoribosyl-AMP + H2O ⇌ phosphoribosylformiminoaicar-phosphate in the cytosol. 1-(5-phospho-D-ribosyl)-AMP 1,6-hydrolase (EC 3.5.4.19), encoded by ENW79289.1.
- H+ + phosphoribosylformiminoaicar-phosphate ⇌ phosphoribulosylformimino-AICAR-phosphate in the cytosol. N-(5'-Phospho-D-ribosylformimino)-5-amino-1- (5''-phospho-D-ribosyl)-4-imidazolecarboxamide ketol-isomerase (EC 5.3.1.16), encoded by ENW84422.1.
- L-Glutamine + phosphoribulosylformimino-AICAR-phosphate → D-erythro-imidazol-glycerol-phosphate + AICAR + L-Glutamate + 2 H+ in the cytosol. Imidazole-glycerol-3-phosphate synthase (EC 2.4.2.-, 4.1.3.-, 4.3.2.10), encoded by ENW84420.1 or ENW84428.1.
- D-erythro-imidazol-glycerol-phosphate → H2O + imidazole acetol-phosphate in the cytosol. D-erythro-1-(Imidazol-4-yl)glycerol 3-phosphate hydro-lyase (EC 4.2.1.19), encoded by ENW84419.1.
- Imidazole acetaldehyde + H2O + NAD → 4-Imidazoleacetate + NADH + 2 H+ in the cytosol. Imidazole acetaldehyde:NAD+ oxidoreductase (EC 1.2.1.3), encoded by ENW80157.1 or ENW79619.1 or ENW79962.1 or ENW79979.1.
- H2O + L-histidinol-phosphate → Phosphate + L-Histidinol in the cytosol. L-Histidinol-phosphate phosphohydrolase (EC 3.1.3.15), no gene assigned.
- L-Histidinol + NAD ⇌ L-Histidinal + NADH + H+ in the cytosol. L-Histidinol:NAD+ oxidoreductase (EC 1.1.1.23), encoded by ENW83331.1.
- H2O + NAD + L-Histidinal → L-Histidine + NADH + 2 H+ in the cytosol. L-Histidinal:NAD+ oxidoreductase (EC 1.1.1.23), encoded by ENW83331.1.

Genes: ENW83330.1, ENW83332.1, ENW81630.1, ENW83331.1, ENW79289.1, ENW84422.1, ENW84420.1, ENW84428.1, ENW80157.1, ENW79619.1, ENW79962.1, ENW79979.1, ENW84419.1